Histidine metabolism in an organism or community that the file does not name
Subsystem of SyntrophocurvumAlkaliphilum.mdl (vicru93/Community-scale-metabolic-modelling-in-AD), a genome-scale metabolic model of an organism or community that the file does not name. It holds 11 reactions and 15 genes.
The model file names no subsystems; reactions are grouped by the subsystem or pathway that their identifiers have in BiGG, VMH, KEGG or MetaCyc, so a group may be only a fragment of its pathway.

1. 1-(5-phospho-D-ribosyl)-ATP:diphosphate phospho-alpha-D-ribosyl-transferase (rxn00789_c0), EC 2.4.2.17
   ATP + PRPP => PPi + H+ + Phosphoribosyl-ATP  (cytosol)
   Genes: (REF_Candidatus_Syntrophocurvum_alkaliphilum_rast.CDS.222_mRNA and REF_Candidatus_Syntrophocurvum_alkaliphilum_rast.CDS.222) or REF_Candidatus_Syntrophocurvum_alkaliphilum_rast.CDS.223

2. Phosphoribosyl-ATP pyrophosphohydrolase (rxn02834_c0), EC 3.6.1.31
   H2O + Phosphoribosyl-ATP => PPi + 2 H+ + Phosphoribosyl-AMP  (cytosol)
   Genes: REF_Candidatus_Syntrophocurvum_alkaliphilum_rast.CDS.228

3. 1-(5-phospho-D-ribosyl)-AMP 1,6-hydrolase (rxn02835_c0), EC 3.5.4.19
   H2O + Phosphoribosyl-AMP <=> phosphoribosylformiminoaicar-phosphate  (cytosol)
   Genes: REF_Candidatus_Syntrophocurvum_alkaliphilum_rast.CDS.228

4. N-(5'-Phospho-D-ribosylformimino)-5-amino-1- (5''-phospho-D-ribosyl)-4-imidazolecarboxamide ketol-isomerase (rxn03175_c0), EC 5.3.1.16
   H+ + phosphoribosylformiminoaicar-phosphate <=> phosphoribulosylformimino-AICAR-phosphate  (cytosol)
   Genes: REF_Candidatus_Syntrophocurvum_alkaliphilum_rast.CDS.226_mRNA and REF_Candidatus_Syntrophocurvum_alkaliphilum_rast.CDS.226

5. Imidazole-glycerol-3-phosphate synthase (rxn03135_c0), EC 4.3.2.10, 4.1.3.-, 2.4.2.-
   L-Glutamine + phosphoribulosylformimino-AICAR-phosphate => L-Glutamate + 2 H+ + D-erythro-imidazol-glycerol-phosphate + AICAR  (cytosol)
   Genes: REF_Candidatus_Syntrophocurvum_alkaliphilum_rast.CDS.227 and REF_Candidatus_Syntrophocurvum_alkaliphilum_rast.CDS.227_mRNA

6. 5-Formiminotetrahydrofolate:L-glutamate N-formiminotransferase (rxn01641_c0), EC 2.1.2.5
   L-Glutamate + 5-Formiminotetrahydrofolate <=> Tetrahydrofolate + N-Formimino-L-glutamate  (cytosol)
   Genes: REF_Candidatus_Syntrophocurvum_alkaliphilum_rast.CDS.1306 or REF_Candidatus_Syntrophocurvum_alkaliphilum_rast.CDS.1306

7. 5-Amino-2-oxopentanoate:2-oxoglutarate aminotransferase (rxn02320_c0), EC 2.6.1.9
   L-Glutamate + imidazole acetol-phosphate => 2-Oxoglutarate + L-histidinol-phosphate  (cytosol)

8. L-Histidinol-phosphate phosphohydrolase (rxn02160_c0), EC 3.1.3.15
   H2O + L-histidinol-phosphate => Phosphate + L-Histidinol  (cytosol)
   Genes: REF_Candidatus_Syntrophocurvum_alkaliphilum_rast.CDS.421_mRNA and REF_Candidatus_Syntrophocurvum_alkaliphilum_rast.CDS.421

9. L-Histidinol:NAD+ oxidoreductase (rxn02159_c0), EC 1.1.1.23
   NAD + L-Histidinol <=> NADH + H+ + L-Histidinal  (cytosol)
   Genes: REF_Candidatus_Syntrophocurvum_alkaliphilum_rast.CDS.224 and REF_Candidatus_Syntrophocurvum_alkaliphilum_rast.CDS.224_mRNA

10. L-Histidinal:NAD+ oxidoreductase (rxn00863_c0), EC 1.1.1.23
   H2O + NAD + L-Histidinal => NADH + 2 H+ + L-Histidine  (cytosol)
   Genes: REF_Candidatus_Syntrophocurvum_alkaliphilum_rast.CDS.224 and REF_Candidatus_Syntrophocurvum_alkaliphilum_rast.CDS.224_mRNA

11. D-erythro-1-(Imidazol-4-yl)glycerol 3-phosphate hydro-lyase (rxn02473_c0), EC 4.2.1.19
   D-erythro-imidazol-glycerol-phosphate => H2O + imidazole acetol-phosphate  (cytosol)
   Genes: REF_Candidatus_Syntrophocurvum_alkaliphilum_rast.CDS.225 and REF_Candidatus_Syntrophocurvum_alkaliphilum_rast.CDS.225_mRNA

Genes: REF_Candidatus_Syntrophocurvum_alkaliphilum_rast.CDS.222_mRNA, REF_Candidatus_Syntrophocurvum_alkaliphilum_rast.CDS.222, REF_Candidatus_Syntrophocurvum_alkaliphilum_rast.CDS.223, REF_Candidatus_Syntrophocurvum_alkaliphilum_rast.CDS.421_mRNA, REF_Candidatus_Syntrophocurvum_alkaliphilum_rast.CDS.421, REF_Candidatus_Syntrophocurvum_alkaliphilum_rast.CDS.224, REF_Candidatus_Syntrophocurvum_alkaliphilum_rast.CDS.224_mRNA, REF_Candidatus_Syntrophocurvum_alkaliphilum_rast.CDS.228, REF_Candidatus_Syntrophocurvum_alkaliphilum_rast.CDS.226_mRNA, REF_Candidatus_Syntrophocurvum_alkaliphilum_rast.CDS.226, REF_Candidatus_Syntrophocurvum_alkaliphilum_rast.CDS.227, REF_Candidatus_Syntrophocurvum_alkaliphilum_rast.CDS.227_mRNA, REF_Candidatus_Syntrophocurvum_alkaliphilum_rast.CDS.225, REF_Candidatus_Syntrophocurvum_alkaliphilum_rast.CDS.225_mRNA, REF_Candidatus_Syntrophocurvum_alkaliphilum_rast.CDS.1306